A KEGG organism pathway
Organism: Curtobacterium sp. TC1 (Prokaryotes > Bacteria > Actinomycetota > Curtobacterium)
The steps and any description are KEGG's general ones. This genome's genes are matched to them by orthology.
Only part of this genome's gene assignments is listed here.

## Genes
* mvk (KZI27_16660): mevalonate kinase [K00869; EC 2.7.1.36]
* nudC (KZI27_06415): NAD+ diphosphatase [K03426; EC 3.6.1.22]

This pathway is Peroxisome - Curtobacterium sp. TC1.
KEGG pathway curo04146
Class: Cellular Processes > Transport and catabolism
